One subsystem of Lactobacillus rhamnosus strain 313 (Tjmoutinho/Lactobacillus), a genome-scale metabolic model of Lacticaseibacillus rhamnosus: 15 reactions and 15 genes.
The model file names no subsystems; reactions are grouped by the subsystem or pathway that their identifiers have in BiGG, VMH, KEGG or MetaCyc, so a group may be only a fragment of its pathway.

1. 5-Amino-2-oxopentanoate:2-oxoglutarate aminotransferase, EC 2.6.1.9
   2-Oxoglutarate + L-histidinol-phosphate <-> L-Glutamate + imidazole acetol-phosphate  (cytosol)
   Genes: 47715__SBML_DOTdSBML_DOT__peg_._84 or 47715__SBML_DOTdSBML_DOT__peg_._95

2. N-Formyl-L-glutamate amidohydrolase, EC 3.5.1.68
   H2O + N-Formyl-L-glutamate <-> L-Glutamate + Formate  (cytosol)
   Genes: 47715__SBML_DOTdSBML_DOT__peg_._2326

3. N-Formimino-L-glutamate formiminohydrolase, EC 3.5.3.8
   L-Glutamate + Formamide -> H2O + N-Formimino-L-glutamate  (cytosol)
   Genes: 47715__SBML_DOTdSBML_DOT__peg_._2781

4. 5-Formiminotetrahydrofolate:L-glutamate N-formiminotransferase, EC 2.1.2.5
   L-Glutamate + 5-Formiminotetrahydrofolate <-> Tetrahydrofolate + N-Formimino-L-glutamate  (cytosol)
   Genes: 47715__SBML_DOTdSBML_DOT__peg_._1731

5. N-Formyl-L-aspartate amidohydrolase, EC 3.5.1.15, 3.5.1.8
   H2O + N-Formyl-L-aspartate <-> L-Aspartate + Formate  (cytosol)
   Genes: 47715__SBML_DOTdSBML_DOT__peg_._1505

6. 1-(5-phospho-D-ribosyl)-ATP:diphosphate phospho-alpha-D-ribosyl-transferase, EC 2.4.2.17
   ATP + PRPP -> PPi + H+ + Phosphoribosyl-ATP  (cytosol)
   Genes: 47715__SBML_DOTdSBML_DOT__peg_._85

7. Phosphoribosyl-ATP pyrophosphohydrolase, EC 3.6.1.31
   H2O + Phosphoribosyl-ATP -> PPi + 2 H+ + Phosphoribosyl-AMP  (cytosol)
   Genes: (47715__SBML_DOTdSBML_DOT__peg_._93 or 47715__SBML_DOTdSBML_DOT__peg_._94) and 47715__SBML_DOTdSBML_DOT__peg_._93

8. 1-(5-phospho-D-ribosyl)-AMP 1,6-hydrolase, EC 3.5.4.19
   H2O + Phosphoribosyl-AMP <-> phosphoribosylformiminoaicar-phosphate  (cytosol)
   Genes: (47715__SBML_DOTdSBML_DOT__peg_._93 or 47715__SBML_DOTdSBML_DOT__peg_._94) and 47715__SBML_DOTdSBML_DOT__peg_._93

9. N-(5'-Phospho-D-ribosylformimino)-5-amino-1- (5''-phospho-D-ribosyl)-4-imidazolecarboxamide ketol-isomerase, EC 5.3.1.16
   H+ + phosphoribosylformiminoaicar-phosphate <-> phosphoribulosylformimino-AICAR-phosphate  (cytosol)
   Genes: 47715__SBML_DOTdSBML_DOT__peg_._91

10. Imidazole-glycerol-3-phosphate synthase, EC 2.4.2.-, 4.1.3.-, 4.3.2.10
   L-Glutamine + phosphoribulosylformimino-AICAR-phosphate -> L-Glutamate + 2 H+ + D-erythro-imidazol-glycerol-phosphate + AICAR  (cytosol)
   Genes: 47715__SBML_DOTdSBML_DOT__peg_._92

11. D-erythro-1-(Imidazol-4-yl)glycerol 3-phosphate hydro-lyase, EC 4.2.1.19
   D-erythro-imidazol-glycerol-phosphate -> H2O + imidazole acetol-phosphate  (cytosol)
   Genes: 47715__SBML_DOTdSBML_DOT__peg_._89

12. L-Histidinol-phosphate phosphohydrolase, EC 3.1.3.15
   H2O + L-histidinol-phosphate -> Phosphate + L-Histidinol  (cytosol)
   Genes: 47715__SBML_DOTdSBML_DOT__peg_._1115

13. L-Histidinol:NAD+ oxidoreductase, EC 1.1.1.23
   NAD + L-Histidinol <-> NADH + H+ + L-Histidinal  (cytosol)
   Genes: 47715__SBML_DOTdSBML_DOT__peg_._87 or 47715__SBML_DOTdSBML_DOT__peg_._87

14. L-Histidinal:NAD+ oxidoreductase, EC 1.1.1.23
   H2O + NAD + L-Histidinal -> NADH + 2 H+ + L-Histidine  (cytosol)
   Genes: 47715__SBML_DOTdSBML_DOT__peg_._87 or 47715__SBML_DOTdSBML_DOT__peg_._87

15. beta-Alanyl-N(pai)-methyl-L-histidine hydrolase, EC 3.4.13.20, 3.4.13.5
   H2O + Anserine <-> beta-Alanine + 1-Methylhistidine  (cytosol)
   Genes: 47715__SBML_DOTdSBML_DOT__peg_._743

Subsystem: Histidine metabolism